Fatty Acid Biosynthesis FASII in Legionella pneumophila subsp. pneumophila str. Philadelphia 1
Subsystem of Legionella pneumophila subsp. pneumophila str. Philadelphia 1 SEED model (ModelSEED/ProjectNotebooks), a genome-scale metabolic model of Legionella pneumophila subsp. pneumophila str. Philadelphia 1. It holds 39 reactions and 17 genes.

1. (3R)-3-Hydroxydecanoyl-[acyl-carrier-protein]:NADP+ oxidoreductase (rxn05338), EC 1.1.1.100
   NADP + (R)-3-Hydroxydecanoyl-[acyl-carrier protein] <-> NADPH + H+ + 3-oxodecanoyl-acp  (cytosol)
   Genes: peg.199

2. (3R)-3-Hydroxybutanoyl-[acyl-carrier-protein] hydro-lyase (rxn05333), EC 2.3.1.85
   (R)-3-Hydroxydecanoyl-[acyl-carrier protein] <-> H2O + (2E)-Decenoyl-[acp]  (cytosol)
   Genes: peg.2141

3. Decanoyl-[acyl-carrier protein]:malonyl-CoA (rxn05356), EC 1.3.1.10
   NADPH + H+ + (2E)-Decenoyl-[acp] -> NADP + Decanoyl-ACP  (cytosol)
   Genes: peg.1921

4. Decanoyl-[acyl-carrier protein]:malonyl-[acyl-carrier-protein] (rxn05348), EC 2.3.1.41
   H+ + Decanoyl-ACP + Malonyl-acyl-carrierprotein- -> CO2 + 3-oxododecanoyl-acp + ACP  (cytosol)
   Genes: (peg.1075 and peg.1260) or (peg.1075 and peg.1924 and peg.1925) or (peg.1075 and peg.201) or (peg.1260 and peg.197) or (peg.1260 and peg.455) or (peg.1924 and peg.1925 and peg.197) or (peg.1924 and peg.1925 and peg.455) or (peg.197 and peg.201) or (peg.201 and peg.455)

5. (3R)-3-Hydroxydodecanoyl-[acyl-carrier-protein]:NADP+ oxidoreductase (rxn05340), EC 1.1.1.100
   NADP + D-3-Hydroxydodecanoyl-[acp] <-> NADPH + H+ + 3-oxododecanoyl-acp  (cytosol)
   Genes: peg.199

6. acetyl-CoA:[acyl-carrier-protein] S-acetyltransferase (rxn05349), EC 2.3.1.38
   Acetyl-CoA + ACP <-> CoA + Acetyl-ACP  (cytosol)
   Genes: (peg.1075 and peg.1260) or (peg.1075 and peg.1924 and peg.1925) or (peg.1075 and peg.201) or (peg.1260 and peg.197) or (peg.1260 and peg.455) or (peg.1924 and peg.1925 and peg.197) or (peg.1924 and peg.1925 and peg.455) or (peg.197 and peg.201) or (peg.201 and peg.455)

7. Acyl-[acyl-carrier-protein]:malonyl-[acyl-carrier-protein] (rxn05347), EC 2.3.1.41
   H+ + Malonyl-acyl-carrierprotein- + Acetyl-ACP -> CO2 + Acetoacetyl-ACP + ACP  (cytosol)
   Genes: (peg.1075 and peg.1260) or (peg.1075 and peg.1924 and peg.1925) or (peg.1075 and peg.201) or (peg.1260 and peg.197) or (peg.1260 and peg.455) or (peg.1924 and peg.1925 and peg.197) or (peg.1924 and peg.1925 and peg.455) or (peg.197 and peg.201) or (peg.201 and peg.455)

8. (3R)-3-Hydroxybutanoyl-[acyl-carrier protein]:NADP+ oxidoreductase (rxn05339), EC 1.1.1.100
   NADP + (R)-3-Hydroxybutanoyl-[acyl-carrier protein] <-> NADPH + H+ + Acetoacetyl-ACP  (cytosol)
   Genes: peg.199

9. malonyl-ACP:[acyl-carrier-protein] transferase (rxn05465), EC 2.3.1.0
   Malonyl-CoA + ACP <-> CoA + Malonyl-acyl-carrierprotein-  (cytosol)
   Genes: peg.198

10. butyryl-[acyl-carrier protein]:malonyl-[acyl-carrier-protein] (rxn05346), EC 2.3.1.41
   H+ + Butyryl-ACP + Malonyl-acyl-carrierprotein- -> CO2 + 3-Oxohexanoyl-[acp] + ACP  (cytosol)
   Genes: (peg.1075 and peg.1260) or (peg.1075 and peg.1924 and peg.1925) or (peg.1075 and peg.201) or (peg.1260 and peg.197) or (peg.1260 and peg.455) or (peg.1924 and peg.1925 and peg.197) or (peg.1924 and peg.1925 and peg.455) or (peg.197 and peg.201) or (peg.201 and peg.455)

11. (3R)-3-Hydroxyhexanoyl-[acyl-carrier-protein]:NADP+ oxidoreductase (rxn05337), EC 1.1.1.100
   NADP + D-3-Hydroxyhexanoyl-[acp] <-> NADPH + H+ + 3-Oxohexanoyl-[acp]  (cytosol)
   Genes: peg.199

12. Tetradecanoyl-[acyl-carrier protein]:malonyl-[acyl-carrier-protein] (rxn05344), EC 2.3.1.41
   H+ + Myristoyl-ACP + Malonyl-acyl-carrierprotein- -> CO2 + 3-oxohexadecanoyl-acp + ACP  (cytosol)
   Genes: (peg.1075 and peg.1260) or (peg.1075 and peg.1924 and peg.1925) or (peg.1075 and peg.201) or (peg.1260 and peg.197) or (peg.1260 and peg.455) or (peg.1924 and peg.1925 and peg.197) or (peg.1924 and peg.1925 and peg.455) or (peg.197 and peg.201) or (peg.201 and peg.455)

13. (3R)-3-Hydroxypalmitoyl-[acyl-carrier-protein]:NADP+ oxidoreductase (rxn05336), EC 1.1.1.100
   NADP + R-3-hydroxypalmitoyl-acyl-carrierprotein- <-> NADPH + H+ + 3-oxohexadecanoyl-acp  (cytosol)
   Genes: peg.199

14. hexanoyl-[acyl-carrier protein]:malonyl-[acyl-carrier-protein] (rxn05350), EC 2.3.1.41
   H+ + Hexanoyl-ACP + Malonyl-acyl-carrierprotein- -> CO2 + 3-oxooctanoyl-acp + ACP  (cytosol)
   Genes: (peg.1075 and peg.1260) or (peg.1075 and peg.1924 and peg.1925) or (peg.1075 and peg.201) or (peg.1260 and peg.197) or (peg.1260 and peg.455) or (peg.1924 and peg.1925 and peg.197) or (peg.1924 and peg.1925 and peg.455) or (peg.197 and peg.201) or (peg.201 and peg.455)

15. (3R)-3-Hydroxyoctanoyl-[acyl-carrier-protein]:NADP+ oxidoreductase (rxn05341), EC 1.1.1.100
   NADP + (R)-3-Hydroxyoctanoyl-[acyl-carrier protein] <-> NADPH + H+ + 3-oxooctanoyl-acp  (cytosol)
   Genes: peg.199

16. dodecanoyl-[acyl-carrier-protein]:malonyl-[acyl-carrier-protein] (rxn05345), EC 2.3.1.41
   H+ + Dodecanoyl-ACP + Malonyl-acyl-carrierprotein- -> CO2 + 3-oxotetradecanoyl-acp + ACP  (cytosol)
   Genes: (peg.1075 and peg.1260) or (peg.1075 and peg.1924 and peg.1925) or (peg.1075 and peg.201) or (peg.1260 and peg.197) or (peg.1260 and peg.455) or (peg.1924 and peg.1925 and peg.197) or (peg.1924 and peg.1925 and peg.455) or (peg.197 and peg.201) or (peg.201 and peg.455)

17. (3R)-3-Hydroxytetradecanoyl-[acyl-carrier-protein]:NADP+ (rxn05342), EC 1.1.1.100
   NADP + HMA <-> NADPH + H+ + 3-oxotetradecanoyl-acp  (cytosol)
   Genes: peg.199

18. Octanoyl-[acyl-carrier protein]:malonyl-[acyl-carrier-protein] (rxn05343), EC 2.3.1.41
   H+ + Octanoyl-ACP + Malonyl-acyl-carrierprotein- -> CO2 + 3-oxodecanoyl-acp + ACP  (cytosol)
   Genes: (peg.1075 and peg.1260) or (peg.1075 and peg.1924 and peg.1925) or (peg.1075 and peg.201) or (peg.1260 and peg.197) or (peg.1260 and peg.455) or (peg.1924 and peg.1925 and peg.197) or (peg.1924 and peg.1925 and peg.455) or (peg.197 and peg.201) or (peg.201 and peg.455)

19. Decanoyl-[acyl-carrier protein]:malonyl-CoA (rxn05327), EC 1.3.1.9
   NADH + H+ + (2E)-Decenoyl-[acp] -> NAD + Decanoyl-ACP  (cytosol)
   Genes: peg.689

20. (3R)-3-Hydroxybutanoyl-[acyl-carrier-protein] hydro-lyase (rxn05330), EC 2.3.1.85
   D-3-Hydroxyhexanoyl-[acp] <-> H2O + (2E)-Hexenoyl-[acp]  (cytosol)
   Genes: peg.2141

21. Hexanoyl-[acyl-carrier protein]:oxoacyl- and enoyl-reducing and (rxn05357), EC 1.3.1.10
   NADPH + H+ + (2E)-Hexenoyl-[acp] -> NADP + Hexanoyl-ACP  (cytosol)
   Genes: peg.1921

22. Hexanoyl-[acyl-carrier protein]:malonyl-CoA (rxn05326), EC 1.3.1.9
   NADH + H+ + (2E)-Hexenoyl-[acp] -> NAD + Hexanoyl-ACP  (cytosol)
   Genes: peg.689

23. (3R)-3-Hydroxypalmitoyl-[acyl-carrier-protein] hydro-lyase (rxn05332), EC 2.3.1.85
   R-3-hydroxypalmitoyl-acyl-carrierprotein- <-> H2O + (2E)-Hexadecenoyl-[acp]  (cytosol)
   Genes: peg.2141

24. Hexadecanoyl-[acyl-carrier protein]:malonyl-CoA (rxn05328), EC 1.3.1.9
   NADH + H+ + (2E)-Hexadecenoyl-[acp] -> NAD + hexadecanoyl-acp  (cytosol)
   Genes: peg.689

25. Hexadecanoyl-[acyl-carrier protein:malonyl-CoA (rxn05354), EC 1.3.1.10
   NADPH + H+ + (2E)-Hexadecenoyl-[acp] -> NADP + hexadecanoyl-acp  (cytosol)
   Genes: peg.1921

26. (3R)-3-Hydroxybutanoyl-[acyl-carrier-protein] hydro-lyase (rxn05329), EC 4.2.1.58
   (R)-3-Hydroxybutanoyl-[acyl-carrier protein] <-> H2O + But-2-enoyl-[acyl-carrier protein]  (cytosol)
   Genes: peg.2141

27. Butyryl-[acyl-carrier protein]:malonyl-CoA (rxn05322), EC 1.3.1.9
   NADH + H+ + But-2-enoyl-[acyl-carrier protein] -> NAD + Butyryl-ACP  (cytosol)
   Genes: peg.689

28. Butyryl-[acyl-carrier protein]:malonyl-CoA (rxn05353), EC 1.3.1.10
   NADPH + H+ + But-2-enoyl-[acyl-carrier protein] -> NADP + Butyryl-ACP  (cytosol)
   Genes: peg.1921

29. (3R)-3-Hydroxypalmitoyl-[acyl-carrier-protein] hydro-lyase (rxn05335), EC 2.3.1.85
   HMA <-> H2O + (2E)-Tetradecenoyl-[acp]  (cytosol)
   Genes: peg.2141

30. Tetradecanoyl-[acyl-carrier protein]:malonyl-CoA (rxn05323), EC 1.3.1.9
   NADH + H+ + (2E)-Tetradecenoyl-[acp] -> NAD + Myristoyl-ACP  (cytosol)
   Genes: peg.689

31. Tetradecanoyl-[acyl-carrier protein]:malonyl-CoA (rxn05351), EC 1.3.1.10
   NADPH + H+ + (2E)-Tetradecenoyl-[acp] -> NADP + Myristoyl-ACP  (cytosol)
   Genes: peg.1921

32. (3R)-3-Hydroxybutanoyl-[acyl-carrier-protein] hydro-lyase (rxn05334), EC 2.3.1.85
   (R)-3-Hydroxyoctanoyl-[acyl-carrier protein] <-> H2O + (2E)-Octenoyl-[acp]  (cytosol)
   Genes: peg.2141

33. Octanoyl-[acyl-carrier protein]:malonyl-CoA (rxn05352), EC 1.3.1.10
   NADPH + H+ + (2E)-Octenoyl-[acp] -> NADP + Octanoyl-ACP  (cytosol)
   Genes: peg.1921

34. Octanoyl-[acyl-carrier protein]:malonyl-CoA (rxn05325), EC 1.3.1.9
   NADH + H+ + (2E)-Octenoyl-[acp] -> NAD + Octanoyl-ACP  (cytosol)
   Genes: peg.689

35. (3R)-3-Hydroxybutanoyl-[acyl-carrier-protein] hydro-lyase (rxn05331), EC 2.3.1.85
   D-3-Hydroxydodecanoyl-[acp] <-> H2O + (2E)-Dodecenoyl-[acp]  (cytosol)
   Genes: peg.2141

36. Dodecanoyl-[acyl-carrier protein]: malonyl-CoA (rxn05355), EC 1.3.1.10
   NADPH + H+ + (2E)-Dodecenoyl-[acp] -> NADP + Dodecanoyl-ACP  (cytosol)
   Genes: peg.1921

37. Dodecanoyl-[acyl-carrier protein]:malonyl-CoA (rxn05324), EC 1.3.1.9
   NADH + H+ + (2E)-Dodecenoyl-[acp] -> NAD + Dodecanoyl-ACP  (cytosol)
   Genes: peg.689

38. Acetyl-CoA:carbon-dioxide ligase (ADP-forming) (rxn06673), EC 6.4.1.2
   Acetyl-CoA + Carboxybiotin-carboxyl-carrier protein <-> Malonyl-CoA + Holo-[carboxylase]  (cytosol)
   Genes: peg.122 and peg.1367

39. biotin-carboxyl-carrier-protein:carbon-dioxide ligase (ADP-forming) (rxn06672), EC 6.3.4.14
   ATP + H2CO3 + Holo-[carboxylase] <-> ADP + Phosphate + H+ + Carboxybiotin-carboxyl-carrier protein  (cytosol)
   Genes: peg.1365 and peg.2075 and peg.2076